A KEGG organism pathway
Organism: Exiguobacterium antarcticum (Prokaryotes > Bacteria > Bacilli > Exiguobacterium) (part 6 of 6)
The steps and any description are KEGG's general ones. This genome's genes are matched to them by orthology.

## Further reactions
- 4-Aminobutyraldehyde <=> 4-Aminobutanoate. 4-Aminobutyraldehyde + NADP+ + H2O <=> 4-Aminobutanoate + NADPH + H+ (R01986, EC 1.2.1.3). Catalysed by aldehyde dehydrogenase (NAD+): dhaS, Eab7_0565.
- 4-Aminobutyraldehyde <=> 4-Aminobutanoate. 4-Aminobutyraldehyde + NAD+ + H2O <=> 4-Aminobutanoate + NADH + H+ (R02549, EC 1.2.1.3). Catalysed by aldehyde dehydrogenase (NAD+): dhaS, Eab7_0565.
- Putrescine <=> N-Acetylputrescine. Acetyl-CoA + Putrescine <=> CoA + N-Acetylputrescine (R01154, EC 2.3.1.57). Catalysed by diamine N-acetyltransferase: Eab7_0156, Eab7_1525.
- 5-Hydroxy-N-formylkynurenine <=> 5-Hydroxykynurenine. 5-Hydroxy-N-formylkynurenine + H2O <=> 5-Hydroxykynurenine + Formate (R04911, EC 3.5.1.9). Catalysed by arylformamidase: kynB.
- L-Noradrenaline <=> 3,4-Dihydroxymandelaldehyde. L-Noradrenaline + H2O + Oxygen <=> 3,4-Dihydroxymandelaldehyde + Ammonia + Hydrogen peroxide (R02532, EC 1.4.3.4). Catalysed by monoamine oxidase: Eab7_1342.
- 3,4-Dihydroxymandelaldehyde <=> L-Adrenaline. L-Adrenaline + H2O + Oxygen <=> 3,4-Dihydroxymandelaldehyde + Methylamine + Hydrogen peroxide (R02919, EC 1.4.3.4). Catalysed by monoamine oxidase: Eab7_1342.
- L-Metanephrine <=> 3-Methoxy-4-hydroxyphenylglycolaldehyde. L-Metanephrine + H2O + Oxygen <=> 3-Methoxy-4-hydroxyphenylglycolaldehyde + Hydrogen peroxide + Methylamine (R04894, EC 1.4.3.4). Catalysed by monoamine oxidase: Eab7_1342.
- 3,4-Dihydroxymandelaldehyde <=> 3,4-Dihydroxyphenylethyleneglycol. 3,4-Dihydroxyphenylethyleneglycol + NAD+ <=> 3,4-Dihydroxymandelaldehyde + NADH + H+ (R04880, EC 1.1.1.1). Catalysed by S-(hydroxymethyl)glutathione dehydrogenase / alcohol dehydrogenase: Eab7_2052; acetaldehyde dehydrogenase / alcohol dehydrogenase: Eab7_1181.
- L-Normetanephrine <=> 3-Methoxy-4-hydroxyphenylglycolaldehyde. L-Normetanephrine + H2O + Oxygen <=> 3-Methoxy-4-hydroxyphenylglycolaldehyde + Ammonia + Hydrogen peroxide (R04893, EC 1.4.3.4). Catalysed by monoamine oxidase: Eab7_1342.
- Creatinine <=> Creatine. Creatinine + H2O <=> Creatine (R01884, EC 3.5.2.10). Catalysed by creatinine amidohydrolase: crnA (Eab7_1516).
- L-Glutamate 5-semialdehyde <=> L-Glutamate. L-Glutamate 5-semialdehyde + NAD+ + H2O <=> L-Glutamate + NADH + H+ (R00245, EC 1.2.1.88). Catalysed by 1-pyrroline-5-carboxylate dehydrogenase: Eab7_2357.
- 3'-Phosphoadenylyl sulfate <=> Adenylyl sulfate. 3'-Phosphoadenylyl sulfate + H2O <=> Adenylyl sulfate + Orthophosphate (R00508, EC 3.1.3.7). Catalysed by bifunctional oligoribonuclease and PAP phosphatase NrnA: Eab7_2064.
- Raffinose <=> Sucrose. Raffinose + H2O <=> D-Galactose + Sucrose (R01103, EC 3.2.1.22). Catalysed by alpha-galactosidase: galA (Eab7_0351).
- Raffinose <=> Melibiose. Raffinose + H2O <=> Melibiose + D-Fructose (R02410, EC 3.2.1.26). Catalysed by beta-fructofuranosidase: sacA.
- Melibiose <=> D-Glucose. Melibiose + H2O <=> D-Galactose + D-Glucose (R01101, EC 3.2.1.22). Catalysed by alpha-galactosidase: galA.
- Stachyose <=> D-Gal alpha 1->6D-Gal alpha 1->6D-Glucose. Stachyose + H2O <=> D-Gal alpha 1->6D-Gal alpha 1->6D-Glucose + D-Fructose (R03635, EC 3.2.1.26). Catalysed by beta-fructofuranosidase: sacA.
- D-Gal alpha 1->6D-Gal alpha 1->6D-Glucose <=> D-Galactose. D-Gal alpha 1->6D-Gal alpha 1->6D-Glucose + H2O <=> D-Galactose + Melibiose (R05549, EC 3.2.1.22). Catalysed by alpha-galactosidase: galA.
- Raffinose <=> Stachyose. Stachyose + H2O <=> Raffinose + D-Galactose (R03634, EC 3.2.1.22). Catalysed by alpha-galactosidase: galA.
- sn-Glycerol 3-phosphate <=> Glycerone phosphate. sn-Glycerol 3-phosphate + NAD+ <=> Glycerone phosphate + NADH + H+ (R00842, EC 1.1.1.94). Catalysed by glycerol-3-phosphate dehydrogenase (NAD(P)+): gpsA (Eab7_1654).
- sn-Glycerol 3-phosphate <=> Glycerone phosphate. sn-Glycerol 3-phosphate + NADP+ <=> Glycerone phosphate + NADPH + H+ (R00844, EC 1.1.1.94). Catalysed by glycerol-3-phosphate dehydrogenase (NAD(P)+): gpsA.
- sn-Glycerol 3-phosphate <=> Glycerol. ATP + Glycerol <=> ADP + sn-Glycerol 3-phosphate (R00847, EC 2.7.1.30). Catalysed by glycerol kinase: glpK1 (Eab7_0688), glpK2 (Eab7_1063).
- sn-Glycerol 3-phosphate <=> Glycerone phosphate. sn-Glycerol 3-phosphate + FAD <=> Glycerone phosphate + FADH2 (R00848, EC 1.1.5.3). Catalysed by glycerol-3-phosphate dehydrogenase: glpD (Eab7_0193), glpD (Eab7_0689).
- sn-Glycerol 3-phosphate <=> 1-Acyl-sn-glycerol 3-phosphate. Acyl phosphate + sn-Glycerol 3-phosphate <=> 1-Acyl-sn-glycerol 3-phosphate + Orthophosphate (R12241, EC 2.3.1.275). Catalysed by acyl phosphate:glycerol-3-phosphate acyltransferase: plsY (Eab7_1111).
- 1,2-Diacyl-sn-glycerol <=> Phosphatidate. ATP + 1,2-Diacyl-sn-glycerol <=> ADP + Phosphatidate (R02240, EC 2.7.1.107). Catalysed by diacylglycerol kinase (ATP): Eab7_2352.
- Diglucosyldiacylglycerol <=> Glycerophosphoglycoglycerolipid. Phosphatidylglycerol + Diglucosyldiacylglycerol <=> 1,2-Diacyl-sn-glycerol + Glycerophosphoglycoglycerolipid (R05081, EC 2.7.8.20). Catalysed by lipoteichoic acid synthase: Eab7_0844, Eab7_2572.
- alpha-Kojibiosyldiacylglycerol <=> Glycerophosphoglycoglycerolipid. Phosphatidylglycerol + alpha-Kojibiosyldiacylglycerol <=> 1,2-Diacyl-sn-glycerol + Glycerophosphoglycoglycerolipid (R10849, EC 2.7.8.20). Catalysed by lipoteichoic acid synthase: Eab7_0844, Eab7_2572.
- N-Acetyl-D-glucosamine 6-phosphate <=> D-Glucosamine 6-phosphate. N-Acetyl-D-glucosamine 6-phosphate + H2O <=> D-Glucosamine 6-phosphate + Acetate (R02059, EC 3.5.1.25). Catalysed by N-acetylglucosamine-6-phosphate deacetylase: nagA (Eab7_0453).
- N-Acetyl-D-glucosamine 6-phosphate <=> N-Acetylmuramic acid 6-phosphate. (R)-Lactate + N-Acetyl-D-glucosamine 6-phosphate <=> N-Acetylmuramic acid 6-phosphate + H2O (R08555, EC 4.2.1.126). Catalysed by N-acetylmuramic acid 6-phosphate etherase: Eab7_1255.
- 3-(Methylthio)propanoate <=> 1,2-Dihydroxy-5-(methylthio)pent-1-en-3-one. 1,2-Dihydroxy-5-(methylthio)pent-1-en-3-one + Oxygen <=> 3-(Methylthio)propanoate + Formate + CO (R07363, EC 1.13.11.53). Catalysed by 1,2-dihydroxy-3-keto-5-methylthiopentene dioxygenase: mtnD.
- Lactosylceramide <=> Globotriaosylceramide. H2O + Globotriaosylceramide <=> D-Galactose + Lactosylceramide (R05961, EC 3.2.1.22). Catalysed by alpha-galactosidase: galA.
- CDP-diacylglycerol <=> Phosphatidylglycerophosphate. CDP-diacylglycerol + sn-Glycerol 3-phosphate <=> CMP + Phosphatidylglycerophosphate (R01801, EC 2.7.8.5). Catalysed by CDP-diacylglycerol---glycerol-3-phosphate 3-phosphatidyltransferase: Eab7_0996.
- Phosphatidylglycerophosphate <=> Phosphatidylglycerol. Phosphatidylglycerophosphate + H2O <=> Phosphatidylglycerol + Orthophosphate (R02029, EC 3.1.3.27). Catalysed by phosphatidylglycerophosphatase: Eab7_0735.
- Cardiolipin <=> Phosphatidylglycerol. 2 Phosphatidylglycerol <=> Cardiolipin + Glycerol (R07390, EC 2.7.8.-). Catalysed by cardiolipin synthase A/B: cls1 (Eab7_0675), Eab7_1191, pld (Eab7_1320), cls (Eab7_1894).
- D-Glucose 6-phosphate <=> D-Glucose. ATP + D-Glucose <=> ADP + D-Glucose 6-phosphate (R00299, EC 2.7.1.2). Catalysed by glucokinase: glcK.
- D-Glucose 6-phosphate <=> D-Fructose 6-phosphate (R00771, EC 5.3.1.9). Catalysed by glucose-6-phosphate isomerase: pgi.
- Cys-Gly <=> Glycine + L-Cysteine. Cys-Gly + H2O <=> L-Cysteine + Glycine (R00899, EC 3.4.11.1). Catalysed by leucyl aminopeptidase: pepA (Eab7_2151).
- R-S-Cysteinylglycine <=> S-Substituted L-cysteine. R-S-Cysteinylglycine + H2O <=> S-Substituted L-cysteine + Glycine (R04951, EC 3.4.11.1). Catalysed by leucyl aminopeptidase: pepA.
- Glutathione disulfide <=> Glutathione. Hydrogen peroxide + 2 Glutathione <=> Glutathione disulfide + 2 H2O (R00274, EC 1.11.1.9). Catalysed by glutathione peroxidase: Eab7_1211, Eab7_2396.
- L-Asparagine <=> L-Aspartate. ATP + L-Aspartate + Ammonia <=> AMP + Diphosphate + L-Asparagine (R00483, EC 6.3.1.1). Catalysed by aspartate--ammonia ligase: asnA (Eab7_0556).
- L-Asparagine <=> L-Aspartate. L-Asparagine + H2O <=> L-Aspartate + Ammonia (R00485, EC 3.5.1.1). Catalysed by L-asparaginase: ansA (Eab7_1661).
- ITP <=> IMP. ITP + H2O <=> IMP + Diphosphate (R00720, EC 3.6.1.66). Catalysed by XTP/dITP diphosphohydrolase: Eab7_1998.
- ITP <=> IDP. ATP + IDP <=> ADP + ITP (R00722, EC 2.7.4.6). Catalysed by nucleoside-diphosphate kinase: ndk.
- Ethanol <=> Acetaldehyde. Ethanol + NAD+ <=> Acetaldehyde + NADH + H+ (R00754, EC 1.1.1.1). Catalysed by S-(hydroxymethyl)glutathione dehydrogenase / alcohol dehydrogenase: Eab7_2052; acetaldehyde dehydrogenase / alcohol dehydrogenase: Eab7_1181.
- D-Ribose <=> D-Ribose 5-phosphate. ATP + D-Ribose <=> ADP + D-Ribose 5-phosphate (R01051, EC 2.7.1.15). Catalysed by ribokinase: Eab7_2230.
- ADP-ribose <=> D-Ribose 5-phosphate. ADP-ribose + H2O <=> AMP + D-Ribose 5-phosphate (R01054, EC 3.6.1.13, 3.6.1.-). Catalysed by ADP-ribose diphosphatase: Eab7_0971.
- Butanal <=> Butanoyl-CoA. Butanal + CoA + NAD+ <=> Butanoyl-CoA + NADH + H+ (R01172, EC 1.2.1.10). Catalysed by acetaldehyde dehydrogenase / alcohol dehydrogenase: Eab7_1181.
- Butanoylphosphate <=> Butanoyl-CoA. Butanoyl-CoA + Orthophosphate <=> CoA + Butanoylphosphate (R01174, EC 2.3.1.19). Catalysed by phosphate butyryltransferase: Eab7_0885.
- Acyl-[acyl-carrier protein] <=> trans-2,3-Dehydroacyl-[acyl-carrier protein]. Acyl-[acyl-carrier protein] + NADP+ <=> trans-2,3-Dehydroacyl-[acyl-carrier protein] + NADPH + H+ (R01404, EC 1.3.1.10). Catalysed by enoyl-[acyl-carrier protein] reductase I: fabI.
- Cob(I)alamin <=> Cobamide coenzyme. ATP + Cob(I)alamin <=> Triphosphate + Cobamide coenzyme (R01492, EC 2.5.1.17). Catalysed by cob(I)alamin adenosyltransferase: Eab7_0990.
- Deoxycytidine <=> dCMP. dCMP + H2O <=> Deoxycytidine + Orthophosphate (R01664, EC 3.1.3.5). Catalysed by 5'-nucleotidase: Eab7_2176.
- Deoxycytidine <=> dCMP. ATP + Deoxycytidine <=> ADP + dCMP (R01666, EC 2.7.1.74). Catalysed by deoxyadenosine/deoxycytidine kinase: dck.
- Butanoylphosphate <=> Butanoic acid. ATP + Butanoic acid <=> ADP + Butanoylphosphate (R01688, EC 2.7.2.7). Catalysed by butyrate kinase: buk (Eab7_0887).
- (R)-S-Lactoylglutathione <=> (R)-Lactate. (R)-S-Lactoylglutathione + H2O <=> Glutathione + (R)-Lactate (R01736, EC 3.1.2.6). Catalysed by hydroxyacylglutathione hydrolase: Eab7_0313, Eab7_0549, Eab7_0846.
- Imidazole-4-acetaldehyde <=> Imidazole-4-acetate. Imidazole-4-acetaldehyde + NAD+ + H2O <=> Imidazole-4-acetate + NADH + H+ (R04065, EC 1.2.1.3). Catalysed by aldehyde dehydrogenase (NAD+): dhaS, Eab7_0565.
- N-Methylhistamine <=> Methylimidazole acetaldehyde. N-Methylhistamine + H2O + Oxygen <=> Methylimidazole acetaldehyde + Ammonia + Hydrogen peroxide (R04674, EC 1.4.3.4). Catalysed by monoamine oxidase: Eab7_1342.
- (S)-Lactaldehyde <=> Methylglyoxal. (S)-Lactaldehyde + NADP+ <=> Methylglyoxal + NADPH + H+ (R02260, EC 1.1.1.283). Catalysed by methylglyoxal/glyoxal reductase: Eab7_2634.
- (S)-Lactaldehyde <=> Methylglyoxal. (S)-Lactaldehyde + NAD+ <=> Methylglyoxal + NADH + H+ (R10715, EC 1.1.1.6). Catalysed by glycerol dehydrogenase: Eab7_1137.
- Nicotinamide-beta-riboside <=> Nicotinamide. Nicotinamide-beta-riboside + Orthophosphate <=> Nicotinamide + alpha-D-Ribose 1-phosphate (R02294, EC 2.4.2.1). Catalysed by purine-nucleoside phosphorylase: Eab7_0975; purine-nucleoside phosphorylase: deoD.
- Nicotinamide-beta-riboside <=> Nicotinamide D-ribonucleotide. Nicotinamide D-ribonucleotide + H2O <=> Nicotinamide-beta-riboside + Orthophosphate (R02323, EC 3.1.3.5). Catalysed by 5'-nucleotidase: Eab7_2176.
- Nicotinamide D-ribonucleotide <=> NAD+. ATP + Nicotinamide D-ribonucleotide <=> Diphosphate + NAD+ (R00137, EC 2.7.7.18). Catalysed by nicotinate-nucleotide adenylyltransferase: nadD.
- Deoxycytidine <=> Deoxyuridine. Deoxycytidine + H2O <=> Deoxyuridine + Ammonia (R02485, EC 3.5.4.5). Catalysed by cytidine deaminase: cdd.
- Deoxyuridine <=> dUMP. ATP + Deoxyuridine <=> ADP + dUMP (R02099, EC 2.7.1.21). Catalysed by thymidine kinase: tdk.
- Deoxyuridine <=> dUMP. dUMP + H2O <=> Deoxyuridine + Orthophosphate (R02102, EC 3.1.3.5). Catalysed by 5'-nucleotidase: Eab7_2176.
- Deoxyuridine <=> Uracil. Deoxyuridine + Orthophosphate <=> Uracil + 2-Deoxy-D-ribose 1-phosphate (R02484, EC 2.4.2.2, 2.4.2.1). Catalysed by pyrimidine-nucleoside phosphorylase: Eab7_0976; purine-nucleoside phosphorylase: Eab7_0975; purine-nucleoside phosphorylase: deoD.
- (R)-S-Lactoylglutathione <=> Methylglyoxal. (R)-S-Lactoylglutathione <=> Glutathione + Methylglyoxal (R02530, EC 4.4.1.5). Catalysed by lactoylglutathione lyase: Eab7_1312.
- beta-D-Fructose 6-phosphate <=> alpha-D-Glucose 6-phosphate. alpha-D-Glucose 6-phosphate <=> beta-D-Fructose 6-phosphate (R02740, EC 5.3.1.9). Catalysed by glucose-6-phosphate isomerase: pgi.
- 2-Deoxy-D-ribose 1-phosphate <=> 2-Deoxy-D-ribose 5-phosphate (R02749, EC 5.4.2.7). Catalysed by phosphopentomutase: Eab7_0974.
- 2-Deoxy-D-ribose 5-phosphate <=> D-Glyceraldehyde 3-phosphate. 2-Deoxy-D-ribose 5-phosphate <=> D-Glyceraldehyde 3-phosphate + Acetaldehyde (R01066, EC 4.1.2.4). Catalysed by deoxyribose-phosphate aldolase: deoC (Eab7_0762).
- 2-Deoxy-D-ribose 5-phosphate <=> Deoxyribose. 2-Deoxy-D-ribose 5-phosphate + ADP <=> Deoxyribose + ATP (R02750, EC 2.7.1.15). Catalysed by ribokinase: Eab7_2230.
- 3-Oxoacyl-[acyl-carrier protein] <=> (3R)-3-Hydroxyacyl-[acyl-carrier protein]. (3R)-3-Hydroxyacyl-[acyl-carrier protein] + NADP+ <=> 3-Oxoacyl-[acyl-carrier protein] + NADPH + H+ (R02767, EC 1.1.1.100). Catalysed by 3-oxoacyl-[acyl-carrier protein] reductase: Eab7_0993, Eab7_1520, fabG, Eab7_2068.
- (3R)-3-Hydroxyacyl-[acyl-carrier protein] <=> trans-2,3-Dehydroacyl-[acyl-carrier protein]. (3R)-3-Hydroxyacyl-[acyl-carrier protein] <=> trans-2,3-Dehydroacyl-[acyl-carrier protein] + H2O (R10208, EC 4.2.1.59). Catalysed by 3-hydroxyacyl-[acyl-carrier-protein] dehydratase: fabZ.
- UDP-N-acetylmuramoyl-L-alanine <=> UDP-N-acetylmuramoyl-L-alanyl-D-glutamate. ATP + UDP-N-acetylmuramoyl-L-alanine + D-Glutamate <=> ADP + Orthophosphate + UDP-N-acetylmuramoyl-L-alanyl-D-glutamate (R02783, EC 6.3.2.9). Catalysed by UDP-N-acetylmuramoylalanine--D-glutamate ligase: murD (Eab7_1813).
- UDP-N-acetylmuramoyl-L-alanyl-gamma-D-glutamyl-L-lysine <=> UDPMurNAc(oyl-L-Ala-D-gamma-Glu-L-Lys-D-Ala-D-Ala). ATP + UDP-N-acetylmuramoyl-L-alanyl-gamma-D-glutamyl-L-lysine + D-Alanyl-D-alanine <=> ADP + Orthophosphate + UDPMurNAc(oyl-L-Ala-D-gamma-Glu-L-Lys-D-Ala-D-Ala) (R04573, EC 6.3.2.10). Catalysed by UDP-N-acetylmuramoyl-tripeptide--D-alanyl-D-alanine ligase: murF.
- UDPMurNAc(oyl-L-Ala-D-gamma-Glu-L-Lys-D-Ala-D-Ala) <=> MurAc(oyl-L-Ala-D-gamma-Glu-L-Lys-D-Ala-D-Ala)-diphospho-undecaprenol. UDPMurNAc(oyl-L-Ala-D-gamma-Glu-L-Lys-D-Ala-D-Ala) + di-trans,poly-cis-Undecaprenyl phosphate <=> UMP + MurAc(oyl-L-Ala-D-gamma-Glu-L-Lys-D-Ala-D-Ala)-diphospho-undecaprenol (R05629, EC 2.7.8.13). Catalysed by phospho-N-acetylmuramoyl-pentapeptide-transferase: mraY.
- MurAc(oyl-L-Ala-D-gamma-Glu-L-Lys-D-Ala-D-Ala)-diphospho-undecaprenol <=> Undecaprenyl-diphospho-N-acetylmuramoyl-(N-acetylglucosamine)-L-alanyl-gamma-D-glutamyl-L-lysyl-D-alanyl-D-alanine. MurAc(oyl-L-Ala-D-gamma-Glu-L-Lys-D-Ala-D-Ala)-diphospho-undecaprenol + UDP-N-acetyl-alpha-D-glucosamine <=> Undecaprenyl-diphospho-N-acetylmuramoyl-(N-acetylglucosamine)-L-alanyl-gamma-D-glutamyl-L-lysyl-D-alanyl-D-alanine + UDP (R05662, EC 2.4.1.227). Catalysed by UDP-N-acetylglucosamine--N-acetylmuramyl-(pentapeptide) pyrophosphoryl-undecaprenol N-acetylglucosamine transferase: murG.
- Undecaprenyl-diphospho-N-acetylmuramoyl-(N-acetylglucosamine)-L-alanyl-D-isoglutaminyl-L-lysyl-D-alanyl-D-alanine <=> Undecaprenyl-diphospho-N-acetylmuramoyl-(N-acetylglucosamine)-L-alanyl-D-isoglutaminyl-L-lysyl-(glycyl)-D-alanyl-D-alanine. Glycyl-tRNA(Gly) + Undecaprenyl-diphospho-N-acetylmuramoyl-(N-acetylglucosamine)-L-alanyl-D-isoglutaminyl-L-lysyl-D-alanyl-D-alanine <=> tRNA(Gly) + Undecaprenyl-diphospho-N-acetylmuramoyl-(N-acetylglucosamine)-L-alanyl-D-isoglutaminyl-L-lysyl-(glycyl)-D-alanyl-D-alanine (R08776, EC 2.3.2.16). Catalysed by peptidoglycan pentaglycine glycine transferase (the first glycine): Eab7_1680.
- XTP <=> Xanthosine 5'-phosphate. XTP + H2O <=> Xanthosine 5'-phosphate + Diphosphate (R02720, EC 3.6.1.66). Catalysed by XTP/dITP diphosphohydrolase: Eab7_1998.
- 5-Hydroxyindoleacetaldehyde <=> Serotonin. Serotonin + H2O + Oxygen <=> 5-Hydroxyindoleacetaldehyde + Ammonia + Hydrogen peroxide (R02908, EC 1.4.3.4). Catalysed by monoamine oxidase: Eab7_1342.
- Pantetheine <=> Pantetheine 4'-phosphate. ATP + Pantetheine <=> ADP + Pantetheine 4'-phosphate (R02971, EC 2.7.1.33). Catalysed by type III pantothenate kinase: coaX.
- 3-Mercaptolactate <=> Mercaptopyruvate. 3-Mercaptolactate + NAD+ <=> Mercaptopyruvate + NADH + H+ (R03104, EC 1.1.1.27). Catalysed by L-lactate dehydrogenase: ldh.
- UDP-N-acetylmuramoyl-L-alanine <=> UDP-N-acetylmuramate. ATP + UDP-N-acetylmuramate + L-Alanine <=> ADP + Orthophosphate + UDP-N-acetylmuramoyl-L-alanine (R03193, EC 6.3.2.8). Catalysed by UDP-N-acetylmuramate--alanine ligase: murC (Eab7_2095).
- 4-Trimethylammoniobutanal <=> 4-Trimethylammoniobutanoate. 4-Trimethylammoniobutanal + NAD+ + H2O <=> 4-Trimethylammoniobutanoate + NADH + H+ (R03283, EC 1.2.1.3). Catalysed by aldehyde dehydrogenase (NAD+): dhaS, Eab7_0565.
- 2-Carboxy-2,5-dihydro-5-oxofuran-2-acetate <=> 2-Oxo-2,3-dihydrofuran-5-acetate. 2-Carboxy-2,5-dihydro-5-oxofuran-2-acetate <=> 2-Oxo-2,3-dihydrofuran-5-acetate + CO2 (R03470, EC 4.1.1.44). Catalysed by 4-carboxymuconolactone decarboxylase: Eab7_2668.
- 2',3'-Cyclic AMP <=> 3'-AMP. 2',3'-Cyclic AMP + H2O <=> 3'-AMP (R03537, EC 3.1.4.16). Catalysed by 2',3'-cyclic-nucleotide 2'-phosphodiesterase / 3'-nucleotidase: Eab7_1186; 2',3'-cyclic-nucleotide 2'-phosphodiesterase: Eab7_1000.
- 3'-AMP <=> Adenosine. 3'-AMP + H2O <=> Adenosine + Orthophosphate (R01562, EC 3.1.3.6). Catalysed by 2',3'-cyclic-nucleotide 2'-phosphodiesterase / 3'-nucleotidase: Eab7_1186.
- 2',3'-Cyclic UMP <=> 3'-UMP. 2',3'-Cyclic UMP + H2O <=> 3'-UMP (R03538, EC 3.1.4.16). Catalysed by 2',3'-cyclic-nucleotide 2'-phosphodiesterase / 3'-nucleotidase: Eab7_1186; 2',3'-cyclic-nucleotide 2'-phosphodiesterase: Eab7_1000.
- 3'-UMP <=> Uridine. 3'-UMP + H2O <=> Uridine + Orthophosphate (R01877, EC 3.1.3.6). Catalysed by 2',3'-cyclic-nucleotide 2'-phosphodiesterase / 3'-nucleotidase: Eab7_1186.
- Carbamate <=> Carbamoyl phosphate. ATP + Carbamate <=> ADP + Carbamoyl phosphate (R01395, EC 6.3.5.5). Catalysed by carbamoyl-phosphate synthase large subunit: carB, Eab7_2419; carbamoyl-phosphate synthase small subunit: carA, pyrAA.
- D-Allose 6-phosphate <=> D-Allulose 6-phosphate (R09030, EC 5.3.1.6). Catalysed by ribose 5-phosphate isomerase B: Eab7_2503.
- L-Selenocysteine <=> L-Alanine + Hydrogen selenide. L-Selenocysteine + Reduced acceptor <=> Hydrogen selenide + L-Alanine + Acceptor (R03599, EC 4.4.1.16). Catalysed by cysteine desulfurase / selenocysteine lyase: Eab7_2181.
- Aminoacetone <=> Methylglyoxal. Aminoacetone + H2O + Oxygen <=> Methylglyoxal + Ammonia + Hydrogen peroxide (R02529, EC 1.4.3.4). Catalysed by monoamine oxidase: Eab7_1342.
- Phylloquinone <=> Phylloquinol. Phylloquinone + NADH + H+ <=> Phylloquinol + NAD+ (R03816, EC 1.6.5.2). Catalysed by NAD(P)H dehydrogenase (quinone): Eab7_2566.
- Glutaminyl-tRNA <=> L-Glutamyl-tRNA(Gln). Glutaminyl-tRNA + L-Glutamate + Orthophosphate + ADP <=> L-Glutamyl-tRNA(Gln) + L-Glutamine + ATP + H2O (R03905, EC 6.3.5.7). Catalysed by aspartyl-tRNA(Asn)/glutamyl-tRNA(Gln) amidotransferase subunit A: gatA (Eab7_2354); aspartyl-tRNA(Asn)/glutamyl-tRNA(Gln) amidotransferase subunit B: Eab7_2353; aspartyl-tRNA(Asn)/glutamyl-tRNA(Gln) amidotransferase subunit C: gatC (Eab7_2355).
- L-Glutamyl-tRNA(Gln) <=> L-Glutamate. ATP + L-Glutamate + tRNA(Gln) <=> AMP + Diphosphate + L-Glutamyl-tRNA(Gln) (R03651, EC 6.1.1.24). Catalysed by nondiscriminating glutamyl-tRNA synthetase: gltX.
- 2',3'-Cyclic CMP <=> 3'-CMP. 2',3'-Cyclic CMP + H2O <=> 3'-CMP (R03929, EC 3.1.4.16). Catalysed by 2',3'-cyclic-nucleotide 2'-phosphodiesterase / 3'-nucleotidase: Eab7_1186; 2',3'-cyclic-nucleotide 2'-phosphodiesterase: Eab7_1000.
- 3'-CMP <=> Cytidine. 3'-CMP + H2O <=> Cytidine + Orthophosphate (R02370, EC 3.1.3.6). Catalysed by 2',3'-cyclic-nucleotide 2'-phosphodiesterase / 3'-nucleotidase: Eab7_1186.
- alpha-D-Galactosyl-(1->4)-beta-D-galactosyl-(1->4)-beta-D-glucosyl-(1<->1)-ceramide <=> Lactosylceramide. alpha-D-Galactosyl-(1->4)-beta-D-galactosyl-(1->4)-beta-D-glucosyl-(1<->1)-ceramide + H2O <=> D-Galactose + Lactosylceramide (R03618, EC 3.2.1.22). Catalysed by alpha-galactosidase: galA.
- 5-Hydroxyindoleacetaldehyde <=> 5-Hydroxyindoleacetate. 5-Hydroxyindoleacetaldehyde + NAD+ + H2O <=> 5-Hydroxyindoleacetate + H+ + NADH (R04903, EC 1.2.1.3). Catalysed by aldehyde dehydrogenase (NAD+): dhaS, Eab7_0565.
- 5-Hydroxykynurenamine <=> 4,6-Dihydroxyquinoline. 5-Hydroxykynurenamine + H2O + Oxygen <=> 4,6-Dihydroxyquinoline + Ammonia + Hydrogen peroxide + H2O (R04908, EC 1.4.3.4). Catalysed by monoamine oxidase: Eab7_1342.
- L-Selenocystathionine <=> Selenohomocysteine. L-Selenocystathionine + H2O <=> Selenohomocysteine + Ammonia + Pyruvate (R04941, EC 4.4.1.13). Catalysed by cysteine-S-conjugate beta-lyase: Eab7_1586.
- L-Selenomethionine <=> Selenomethionyl-tRNA(Met). ATP + L-Selenomethionine + tRNA(Met) <=> AMP + Diphosphate + Selenomethionyl-tRNA(Met) (R04773, EC 6.1.1.10). Catalysed by methionyl-tRNA synthetase: metS (Eab7_0034).
- 2',3'-Cyclic GMP <=> Guanosine 3'-phosphate. 2',3'-Cyclic GMP + H2O <=> Guanosine 3'-phosphate (R05135, EC 3.1.4.16). Catalysed by 2',3'-cyclic-nucleotide 2'-phosphodiesterase / 3'-nucleotidase: Eab7_1186; 2',3'-cyclic-nucleotide 2'-phosphodiesterase: Eab7_1000.
- Guanosine 3'-phosphate <=> Guanosine. Guanosine 3'-phosphate + H2O <=> Guanosine + Orthophosphate (R02148, EC 3.1.3.6). Catalysed by 2',3'-cyclic-nucleotide 2'-phosphodiesterase / 3'-nucleotidase: Eab7_1186.
- trans-3-Chloroacrylic acid <=> trans-3-Chloroallyl aldehyde. trans-3-Chloroallyl aldehyde + H2O <=> trans-3-Chloroacrylic acid + 2 H+ (R05237, EC 1.2.1.3). Catalysed by aldehyde dehydrogenase (NAD+): dhaS, Eab7_0565.
- trans-3-Chloroallyl aldehyde <=> trans-3-Chloro-2-propene-1-ol. trans-3-Chloro-2-propene-1-ol + NAD+ <=> trans-3-Chloroallyl aldehyde + NADH + H+ (R05233, EC 1.1.1.1). Catalysed by S-(hydroxymethyl)glutathione dehydrogenase / alcohol dehydrogenase: Eab7_2052; acetaldehyde dehydrogenase / alcohol dehydrogenase: Eab7_1181.
- cis-3-Chloroacrylic acid <=> cis-3-Chloroallyl aldehyde. cis-3-Chloroallyl aldehyde + H2O <=> cis-3-Chloroacrylic acid + 2 H+ (R05238, EC 1.2.1.3). Catalysed by aldehyde dehydrogenase (NAD+): dhaS, Eab7_0565.
- cis-3-Chloroallyl aldehyde <=> cis-3-Chloro-2-propene-1-ol. cis-3-Chloro-2-propene-1-ol + NAD+ <=> cis-3-Chloroallyl aldehyde + NADH + H+ (R05234, EC 1.1.1.1). Catalysed by S-(hydroxymethyl)glutathione dehydrogenase / alcohol dehydrogenase: Eab7_2052; acetaldehyde dehydrogenase / alcohol dehydrogenase: Eab7_1181.
- Chloroacetic acid <=> Chloroacetaldehyde. Chloroacetaldehyde + NAD+ + H2O <=> Chloroacetic acid + NADH + H+ (R05286, EC 1.2.1.3). Catalysed by aldehyde dehydrogenase (NAD+): dhaS, Eab7_0565.
- Chloroacetic acid <=> Glycolate. Chloroacetic acid + H2O <=> Glycolate + Hydrochloric acid (R05287, EC 3.8.1.2). Catalysed by 2-haloacid dehalogenase: Eab7_0155, Eab7_2606.
- 4-Chlorocatechol <=> 5-Chloro-2-hydroxymuconic semialdehyde. 4-Chlorocatechol + Oxygen <=> 5-Chloro-2-hydroxymuconic semialdehyde (R05406, EC 1.13.11.2). Catalysed by catechol 2,3-dioxygenase: Eab7_0265.
- (R)-Lipoate <=> Lipoyl-AMP. ATP + (R)-Lipoate <=> Diphosphate + Lipoyl-AMP (R07770, EC 6.3.1.20). Catalysed by lipoate---protein ligase: Eab7_0691.
- Linamarin <=> Acetone cyanohydrin. Linamarin + H2O <=> Acetone cyanohydrin + beta-D-Glucose (R10040, EC 3.2.1.21). Catalysed by beta-glucosidase: Eab7_2821; beta-glucosidase: bglA.
- Maltose 6'-phosphate <=> Maltose. Maltose 6'-phosphate + H2O <=> Maltose + Orthophosphate (R10486, EC 3.1.3.90). Catalysed by maltose 6'-phosphate phosphatase: Eab7_2723.
- Propane-1,2-diol <=> Hydroxyacetone. Propane-1,2-diol + NAD+ <=> Hydroxyacetone + NADH + H+ (R10717, EC 1.1.1.6). Catalysed by glycerol dehydrogenase: Eab7_1137.
- (S)-2-Aminobutanoate <=> 2-Oxobutanoate. (S)-2-Aminobutanoate + 2-Oxoglutarate <=> 2-Oxobutanoate + L-Glutamate (R10991, EC 2.6.1.42). Catalysed by branched-chain amino acid aminotransferase: ilvK.
- (R)-Lipoate <=> Enzyme N6-(lipoyl)lysine. ATP + (R)-Lipoate + [Lipoyl-carrier protein]-L-lysine <=> Protein N6-(lipoyl)lysine + AMP + Diphosphate (R11143, EC 6.3.1.20). Catalysed by lipoate---protein ligase: Eab7_0691.
- Isomaltose <=> D-Glucose. Isomaltose + H2O <=> alpha-D-Glucose + D-Glucose (R01718, EC 3.2.1.10). Catalysed by oligo-1,6-glucosidase: malL, Eab7_2380.
- Acyl-[acyl-carrier protein] <=> Acyl phosphate. Acyl-[acyl-carrier protein] + Orthophosphate <=> Acyl phosphate + Acyl-carrier protein (R12240, EC 2.3.1.274). Catalysed by phosphate acyltransferase: plsX (Eab7_1761).
- (R)-Lipoate <=> Lipoylprotein. ATP + (R)-Lipoate + Glycine cleavage system H <=> Lipoylprotein + AMP + Diphosphate (R12433, EC 6.3.1.20). Catalysed by lipoate---protein ligase: Eab7_0691.
- Dihydrolipoate <=> Dihydrolipoyl-AMP. ATP + Dihydrolipoate <=> Dihydrolipoyl-AMP + Diphosphate (R12434). Catalysed by lipoate---protein ligase: Eab7_0691.
- Daidzin <=> Daidzein. Daidzin + H2O <=> Daidzein + beta-D-Glucose (R13051, EC 3.2.1.21). Catalysed by beta-glucosidase: Eab7_2821; beta-glucosidase: bglA.
- Acyl-[acyl-carrier protein] + Malonyl-[acyl-carrier protein] <=> 3-Oxoacyl-[acyl-carrier protein] + CO2 + Acyl-carrier protein (R02768, EC 2.3.1.179). Catalysed by 3-oxoacyl-[acyl-carrier-protein] synthase II: fabF.

## Other genes on the map
- Eab7_2489: Hypothetical protein [K02108]
- atpF (Eab7_2487): ATP synthase subunit b [K02109]
- atpE (Eab7_2488): ATP synthase subunit c [K02110]
- atpA (Eab7_2485): ATP synthase subunit alpha [K02111; EC 7.1.2.2, 7.2.2.1]
- atpD (Eab7_2483): ATP synthase subunit beta [K02112; EC 7.1.2.2, 7.2.2.1]
- atpH (Eab7_2486): ATP synthase subunit delta [K02113]
- atpC (Eab7_2482): ATP synthase epsilon chain [K02114]
- Eab7_2484: Hypothetical protein [K02115]
- Eab7_0572: Cytochrome c oxidase subunit I [K02274; EC 7.1.1.9]
- Eab7_1838: Cytochrome c oxidase subunit 1 [K02274; EC 7.1.1.9]
- Eab7_0571: Cytochrome c oxidase subunit II [K02275; EC 7.1.1.9]
- Eab7_1839: Cytochrome c oxidase subunit 2 [K02275; EC 7.1.1.9]
- Eab7_1837: Cytochrome c oxidase subunit 3 [K02276; EC 7.1.1.9]
- Eab7_1836: Prokaryotic Cytochrome C oxidase subunit IV [K02277; EC 7.1.1.9]
- nagB (Eab7_0454): Glucosamine-6-phosphate deaminase [K02564; EC 3.5.99.6]
- Eab7_2082: Glycosyl transferase family 51 [K03693]
- Eab7_2158: FAD-dependent pyridine nucleotide-disulfide oxidoreductase [K03885; EC 1.6.5.9]
- Eab7_2165: FAD-dependent pyridine nucleotide-disulfide oxidoreductase [K03885; EC 1.6.5.9]
- Eab7_1639: Hypothetical protein [K03886; EC 7.1.1.8]
- qcrB (Eab7_1638): Menaquinol-cytochrome c reductase cytochrome b subunit [K03887; EC 7.1.1.8]
- qcrC (Eab7_1637): Menaquinol-cytochrome c reductase cytochrome b/c subunit [K03888; EC 7.1.1.8]
- Eab7_0013: Peptidase S11 D-alanyl-D-alanine carboxypeptidase [K07258; EC 3.4.16.4]
- Eab7_2401: Peptidase S11 D-alanyl-D-alanine carboxypeptidase 1 [K07258; EC 3.4.16.4]
- Eab7_0495: Peptidase M15B and M15C DD-carboxypeptidase VanY/endolysin [K07260; EC 3.4.17.14]
- Eab7_1110: peptidase M15B and M15C DD-carboxypeptidase VanY/endolysin [K07260; EC 3.4.17.14]
- Eab7_1816: Hypothetical protein [K08724]
- Eab7_0711: Phytoene desaturase [K10210; EC 1.14.99.44]
- Eab7_0641: Glycosyl transferase family 51 [K18770; EC 2.4.99.28, 3.4.16.4]
- penA (Eab7_0829): Penicillin-binding protein transpeptidase [K21465]

The pathway described above: Metabolic pathways - Exiguobacterium antarcticum
KEGG pathway ean01100

## Modules complete in this genome
- Cysteine biosynthesis, serine => cysteine (M00021)
- Shikimate pathway, phosphoenolpyruvate + erythrose-4P => chorismate (M00022)
- Tryptophan biosynthesis, chorismate => tryptophan (M00023)
- Riboflavin biosynthesis, plants and bacteria, GTP => riboflavin/FMN/FAD (M00125)
- Histidine biosynthesis, PRPP => histidine (M00026)
- Ornithine biosynthesis, glutamate => ornithine (M00028)
- De novo purine biosynthesis, PRPP + glutamine => IMP (M00048)
- Adenine ribonucleotide biosynthesis, IMP => ADP,ATP (M00049)
- Guanine ribonucleotide biosynthesis, IMP => GDP,GTP (M00050)
- Pyrimidine ribonucleotide biosynthesis, UMP => UDP/UTP,CDP/CTP (M00052)
- Deoxyribonucleotide biosynthesis, ADP/GDP/CDP/UDP => dATP/dGTP/dCTP/dUTP (M00053)
- Methionine salvage pathway (M00034)
- beta-Oxidation, acyl-CoA synthesis (M00086)
- Polyamine biosynthesis, arginine => agmatine => putrescine => spermidine (M00133)
- GABA biosynthesis, eukaryotes, putrescine => GABA (M00135)
- C1-unit interconversion, prokaryotes (M00140)
- Formaldehyde assimilation, ribulose monophosphate pathway (M00345)
- Citrate cycle, first carbon oxidation, oxaloacetate => 2-oxoglutarate (M00010)
- Citrate cycle, second carbon oxidation, 2-oxoglutarate => oxaloacetate (M00011)
- Glycolysis, core module involving three-carbon compounds (M00002)
- Gluconeogenesis, oxaloacetate => fructose-6P (M00003)
- PRPP biosynthesis, ribose-5P => PRPP (M00005)
- Glycolysis (Embden-Meyerhof pathway), glucose => pyruvate (M00001)
- Pantothenate biosynthesis, valine/L-aspartate => pantothenate (M00119)
- Pentose phosphate pathway, non-oxidative phase, fructose-6P => ribose-5P (M00007)
- Citrate cycle (TCA cycle, Krebs cycle) (M00009)
- Coenzyme A biosynthesis, pantothenate => CoA (M00120)
- Cytochrome bc1 complex respiratory unit (M00151)
- Cytochrome c oxidase, prokaryotes (M00155)
- UDP-Glc biosynthesis, Glc => UDP-Glc (M00549)
- Glycine cleavage system (M00621)
- Galactose degradation, Leloir pathway, galactose => alpha-D-glucose-1P (M00632)
- UDP-Gal biosynthesis, Gal => UDP-Gal (M00554)
- F-type ATPase, prokaryotes and chloroplasts (M00157)
- Phosphate acetyltransferase-acetate kinase pathway, acetyl-CoA => acetate (M00579)
- Pentose phosphate pathway, archaea, fructose-6P => ribose-5P (M00580)
- Fatty acid biosynthesis, initiation (M00082)
- Fatty acid biosynthesis, elongation (M00083)
- Pyruvate oxidation, pyruvate => acetyl-CoA (M00307)
- Cysteine biosynthesis, methionine => cysteine (M00609)
- Phosphatidylethanolamine (PE) biosynthesis, PA => PS => PE (M00093)
- Glycogen biosynthesis, glucose-1P => glycogen/starch (M00854)
- Lipoic acid biosynthesis, animals and bacteria, octanoyl-ACP => dihydrolipoyl-H => dihydrolipoyl-E2 (M00883)
- Proline degradation, proline => glutamate (M00970)
- Proline metabolism (M00972)
- UDP-GlcNAc biosynthesis, prokaryotes, Fru-6P => UDP-GlcNAc (M00909)
- Pyridoxal phosphate biosynthesis, R5P + glyceraldehyde-3P + glutamine => pyridoxal-P (M00916)
- Thiamine salvage pathway, HMP/HET => TMP (M00899)
- UDP-MurNAc biosynthesis, Fru-6P => UDP-MurNAc (M00995)
- PreQ1 biosynthesis, GTP => 7-Aminomethyl-7-deazaguanine (M00988)
- UDP-GlcA/GalA biosynthesis, UDP-Glc => UDP-GlcA => UDP-GalA (M00999)
- UDP-ManNAcA biosynthesis, UDP-GlcNAc => UDP-ManNAcA (M01014)

## Related pathways
- Glycolysis / Gluconeogenesis; Citrate cycle (TCA cycle); Pentose phosphate pathway; Pentose and glucuronate interconversions; Fructose and mannose metabolism; Galactose metabolism; Ascorbate and aldarate metabolism; Fatty acid biosynthesis; Fatty acid degradation; Steroid biosynthesis; Ubiquinone and other terpenoid-quinone biosynthesis; Oxidative phosphorylation; Arginine biosynthesis; Purine metabolism; Pyrimidine metabolism; Alanine, aspartate and glutamate metabolism; Glycine, serine and threonine metabolism; Monobactam biosynthesis; Cysteine and methionine metabolism; Valine, leucine and isoleucine degradation; Valine, leucine and isoleucine biosynthesis; Lysine biosynthesis; Lysine degradation; Arginine and proline metabolism; Histidine metabolism; Tyrosine metabolism; Phenylalanine metabolism; Chlorocyclohexane and chlorobenzene degradation; Benzoate degradation; Tryptophan metabolism; Phenylalanine, tyrosine and tryptophan biosynthesis; Novobiocin biosynthesis; beta-Alanine metabolism; Taurine and hypotaurine metabolism; Selenocompound metabolism; Cyanoamino acid metabolism; D-Amino acid metabolism; Glutathione metabolism; Starch and sucrose metabolism; Amino sugar and nucleotide sugar metabolism; Streptomycin biosynthesis; O-Antigen nucleotide sugar biosynthesis; O-Antigen repeat unit biosynthesis; Exopolysaccharide biosynthesis; Peptidoglycan biosynthesis; Teichoic acid biosynthesis; Glycerolipid metabolism; Inositol phosphate metabolism; Glycerophospholipid metabolism; alpha-Linolenic acid metabolism; Sphingolipid metabolism; Pyruvate metabolism; Xylene degradation; Chloroalkane and chloroalkene degradation; Naphthalene degradation; Glyoxylate and dicarboxylate metabolism; Propanoate metabolism; Butanoate metabolism; C5-Branched dibasic acid metabolism; One carbon pool by folate; Methane metabolism; Carbon fixation by Calvin cycle; Other carbon fixation pathways; Thiamine metabolism; Riboflavin metabolism; Vitamin B6 metabolism; Nicotinate and nicotinamide metabolism; Pantothenate and CoA biosynthesis; Biotin metabolism; Lipoic acid metabolism; Folate biosynthesis; Porphyrin metabolism; Terpenoid backbone biosynthesis; Carotenoid biosynthesis; Pinene, camphor and geraniol degradation; Sesquiterpenoid and triterpenoid biosynthesis; Nitrogen metabolism; Sulfur metabolism; Degradation of flavonoids; Biosynthesis of various plant secondary metabolites; Biosynthesis of unsaturated fatty acids
